Alternate Carbon Metabolism in an organism or community that the file does not name
Subsystem of LF_bin_28_pep (JianfengLiu1/Biohydrogen_GEMs_iMeta), a genome-scale metabolic model of an organism or community that the file does not name. It holds 25 reactions and 18 genes.
The model file names no subsystems; reactions are grouped by the subsystem or pathway that their identifiers have in BiGG, VMH, KEGG or MetaCyc, so a group may be only a fragment of its pathway.

- Acetoacetate + Acetyl-CoA → Acetoacetyl-CoA + Acetate in the cytosol. Acetyl-CoA:acetoacetyl-CoA transferase (EC 2.8.3.8, 2.8.3.9), encoded by LF_bin_28_GM001089. Rhea 27806, 27807; KEGG R01359; MetaNetX MNXR95193.
- N-acetylmuramate 6-phosphate + H2O → N-Acetyl-D-glucosamine 6-phosphate + D-Lactate in the cytosol. N-acetylmuramate 6-phosphate hydrolase (EC 4.2.1.126), encoded by LF_bin_28_GM000062. Rhea 26410, 26411; KEGG R08555; MetaNetX MNXR95273.
- N-Acetyl-D-glucosamine 6-phosphate + H2O → Acetate + D-Glucosamine 6-phosphate in the cytosol. N-acetylglucosamine-6-phosphate deacetylase (EC 3.5.1.25), no gene assigned. Rhea 22936, 22937; KEGG R02059; MetaNetX MNXR95528.
- D-Glucosamine 6-phosphate + H2O → D-Fructose 6-phosphate + Ammonium in the cytosol. Glucosamine-6-phosphate deaminase (EC 3.5.99.6), encoded by LF_bin_28_GM000451. KEGG R00765; MetaNetX MNXR99905.
- D-Mannose 6-phosphate ⇌ D-Fructose 6-phosphate in the cytosol. Mannose-6-phosphate isomerase (EC 5.3.1.8), encoded by LF_bin_28_GM000761. KEGG R01819; MetaNetX MNXR101382.
- D-Glyceraldehyde + H+ + Nicotinamide adenine dinucleotide - reduced ⇌ Glycerol + Nicotinamide adenine dinucleotide in the cytosol. Alcohol dehydrogenase (glycerol) (EC 1.1.1.21, 1.1.1.72), no gene assigned. Rhea 30027, 30028; KEGG R01036; MetaNetX MNXR95709.
- L-Arginine + H2O → L-Citrulline + Ammonium in the cytosol. Arginine deiminase (EC 3.5.3.6), encoded by LF_bin_28_GM000854. Rhea 19597, 19598; KEGG R00552; MetaNetX MNXR95941.
- Acetyl-CoA + Butyrate (n-C4:0) → Acetate + Butanoyl-CoA in the cytosol. Acetyl-CoA:butyrate-CoA transferase (EC 2.8.3.8), encoded by LF_bin_28_GM001089. MetaNetX MNXR96217.
- Glycerol 3-phosphate + Nicotinamide adenine dinucleotide phosphate ⇌ Dihydroxyacetone phosphate + H+ + Nicotinamide adenine dinucleotide phosphate - reduced in the cytosol. Glycerol-3-phosphate dehydrogenase (NADP) (EC 1.1.1.94), encoded by LF_bin_28_GM000257. Rhea 11096, 11097; KEGG R00844; MetaNetX MNXR99877.
- Dihydroxyacetone phosphate + H2O → Dihydroxyacetone + Phosphate in the cytosol. Alkaline phosphatase (EC 3.1.3.1, 3.1.3.2), encoded by LF_bin_28_GM000220. Rhea 51728, 51729; KEGG R01010; MetaNetX MNXR95764.
- D-Tagatose 1,6-biphosphate ⇌ Dihydroxyacetone phosphate + Glyceraldehyde 3-phosphate in the cytosol. Tagatose-bisphosphate aldolase (EC 4.1.2.40), no gene assigned. Rhea 22948, 22949; KEGG R01069; MetaNetX MNXR104798.
- ATP + D-Galactose ⇌ ADP + Alpha-D-Galactose 1-phosphate + H+ in the cytosol. Galactokinase (EC 2.7.1.6), encoded by LF_bin_28_GM000346. Rhea 13553, 13554; KEGG R01092; MetaNetX MNXR99985.
- Succinyl-CoA → (S)-Methylmalonyl-CoA in the cytosol. Methylmalonyl-CoA mutase, encoded by LF_bin_28_GM000462. MetaNetX MNXR101660.
- H+ + (S)-Methylmalonyl-CoA → CO2 + Propanoyl-CoA in the cytosol. Methylmalonyl-CoA decarboxylase (EC 4.1.1.41, 4.1.1.9), no gene assigned. Rhea 21396, 21397; KEGG R00923; MetaNetX MNXR101656.
- Phosphate + Propanoyl-CoA → Coenzyme A + Propanoyl phosphate in the cytosol. Phosphate acetyltransferase (EC 2.3.1.222, 2.3.1.8), no gene assigned. Rhea 28046, 28047; KEGG R00921; MetaNetX MNXR102416.
- (R)-Methylmalonyl-CoA ⇌ (S)-Methylmalonyl-CoA in the cytosol. Methylmalonyl-CoA epimerase (EC 5.1.99.1), encoded by LF_bin_28_GM001113. Rhea 20553, 20554; KEGG R02765; MetaNetX MNXR101657.
- Succinyl-CoA → (R)-Methylmalonyl-CoA in the cytosol. Methylmalonyl-CoA mutase (EC 5.4.99.2), encoded by LF_bin_28_GM000462 or (LF_bin_28_GM000461 and LF_bin_28_GM000462). Rhea 22888, 22889; KEGG R00833; MetaNetX MNXR101661.
- 2-Oxobutanoate + Coenzyme A → Formate + Propanoyl-CoA in the cytosol. 2-Oxobutanoate formate lyase (EC 2.3.1.54), encoded by LF_bin_28_GM000230. Rhea 28054, 28055; KEGG R06987; MetaNetX MNXR102135.
- ATP + D-Tagatose 6-phosphate → ADP + H+ + D-Tagatose 1,6-biphosphate in the cytosol. Phosphofructokinase (EC 2.7.1.11, 2.7.1.144, 2.7.1.56), encoded by LF_bin_28_GM000551. Rhea 12420, 12421; KEGG R03236; MetaNetX MNXR102509.
- D-Glucose 1-phosphate ⇌ D-Glucose 6-phosphate in the cytosol. Phosphoglucomutase (EC 5.4.2.2, 5.4.2.5, 5.4.2.8), encoded by LF_bin_28_GM000609 or LF_bin_28_GM000958. KEGG R08639; MetaNetX MNXR102548.
- D-Mannose 1-phosphate ⇌ D-Mannose 6-phosphate in the cytosol. Phosphomannomutase (EC 5.4.2.8), encoded by LF_bin_28_GM000123 or LF_bin_28_GM000958 or LF_bin_28_GM001248. Rhea 11140, 11141; KEGG R01818; MetaNetX MNXR101729.
- Alpha-D-Ribose 1-phosphate ⇌ Alpha-D-Ribose 5-phosphate in the cytosol. Phosphopentomutase (EC 5.4.2.2, 5.4.2.7), encoded by LF_bin_28_GM000958. MetaNetX MNXR103115.
- 2-Deoxy-D-ribose 1-phosphate ⇌ 2-Deoxy-D-ribose 5-phosphate in the cytosol. Phosphopentomutase 2 (deoxyribose) (EC 5.4.2.7), no gene assigned. Rhea 25205, 25206; KEGG R02749; MetaNetX MNXR103116.
- 2-Deoxy-D-ribose 5-phosphate → Acetaldehyde + Glyceraldehyde 3-phosphate in the cytosol. Deoxyribose-phosphate aldolase (EC 4.1.2.4), encoded by LF_bin_28_GM000494. Rhea 12821, 12822; KEGG R01066; MetaNetX MNXR97787.
- 2-Oxoglutarate + O2 + Taurine → Aminoacetaldehyde + CO2 + H+ + Sulfite + Succinate in the cytosol. Taurine dioxygenase (EC 1.14.11.17), no gene assigned. Rhea 15909, 15910; KEGG R05320; MetaNetX MNXR104730.